Starch and sucrose metabolism in Lachnoclostridium sp. An14
Subsystem of 1965562.0 (lanl/friendlyNets), a genome-scale metabolic model of Lachnoclostridium sp. An14. It holds 8 reactions and 12 genes.
The model file names no subsystems; reactions are grouped by the subsystem or pathway that their identifiers have in BiGG, VMH, KEGG or MetaCyc, so a group may be only a fragment of its pathway.

reaction | equation | compartment | EC | gene rule | PMID
ATP:alpha-D-glucose-1-phosphate adenylyltransferase | ATP + Glucose-1-phosphate → ADPglucose + PPi | cytosol | 2.7.7.27 | (WP_087222418.1 or WP_087222416.1 or WP_087221278.1) and WP_087221281.1 | -
Maltose:phosphate 1-beta-D-glucosyltransferase | Phosphate + Maltose ⇌ beta-D-Glucose 1-phosphate + D-Glucose | cytosol | 2.4.1.8 | WP_087217914.1 or WP_087223244.1 | -
Amylomaltase (maltotetraose) | Maltose + Maltotetraose ⇌ D-Glucose + Maltopentaose | cytosol | 2.4.1.25, 2.4.1.8, 3.2.1.20 | WP_087224221.1 or WP_087220308.1 | -
Amylomaltase (maltopentaose) | Maltose + Maltopentaose ⇌ Maltohexaose + D-Glucose | cytosol | 2.4.1.25, 2.4.1.8, 3.2.1.20 | WP_087224221.1 or WP_087220308.1 | -
alpha,alpha-Trehalose-6-phosphate phosphoglucohydrolase | Trehalose 6-phosphate + H2O ⇌ D-glucose-6-phosphate + D-Glucose | cytosol | 3.2.1.122, 3.2.1.93 | WP_087224026.1 or WP_087224801.1 | -
Amylomaltase (maltotriose) | Amylotriose + Maltose ⇌ D-Glucose + Maltotetraose | cytosol | 2.4.1.25, 2.4.1.8, 3.2.1.20 | WP_087224221.1 or WP_087220308.1 | -
CTP:alpha-D-glucose-1-phosphate cytidylyltransferase | CTP + Glucose-1-phosphate → PPi + CDP-glucose | cytosol | 2.7.7.33 | WP_087223905.1 | -
Maltose-6'-phosphate 6-phosphoglucohydrolase | H2O + maltose-6-phosphate → D-Glucose + D-glucose-6-phosphate | cytosol | 3.2.1.122 | WP_087224597.1 | -